One subsystem of Path2Models BMID000000140250, a genome-scale metabolic model of Bacillus anthracis str. Sterne: 17 reactions and 16 genes.
The model assigns no subsystems; reactions are grouped by the KEGG pathway of their KEGG reaction, so a group may be only a fragment of its pathway. Arrows are two-way because the pipeline did not curate directions.

1. Succinate-semialdehyde:NADP+ oxidoreductase, EC 1.2.1.16, 1.2.1.79
   2 H(+) + succinate(2-) + NADPH <-> 4-oxobutanoate + H2O + NADP(+)  (intracellular)
   Genes: BAS0312

2. Succinate-semialdehyde:NAD+ oxidoreductase, EC 1.2.1.16, 1.2.1.24
   2 H(+) + NADH(2-) + succinate(2-) <-> 4-oxobutanoate + H2O + NAD(+)  (intracellular)
   Genes: BAS0312

3. 3,4-dihydroxyphenylethyleneglycol:NAD+ oxidoreductase, EC 1.1.1.1
   3,4-dihydroxyphenylethyleneglycol + NAD(+) <-> H(+) + NADH(2-) + 3,4-dihydroxymandelaldehyde  (intracellular)
   Genes: BAS2066 or BAS2111 or BAS2412 or BAS2912 or BAS3306 or BAS4267

4. 4-[(1R)-2-Amino-1-hydroxyethyl]-1,2-benzenediol:oxygen oxidoreductase(deaminating)(flavin-containing), EC 1.4.3.4
   H(+) + H2O + dioxygen + noradrenaline <-> H(+) + NH4(+) + 3,4-dihydroxymandelaldehyde + hydrogen peroxide  (intracellular)
   Genes: BAS1785 or BAS1876

5. 4-[(1R)-1-Hydroxy-2-(methylamino)ethyl]-1,2-benzenediol:oxygen oxidoreductase(deaminating)(flavin-containing), EC 1.4.3.4
   H2O + R-adrenaline + dioxygen <-> 3,4-dihydroxymandelaldehyde + hydrogen peroxide + methylammonium  (intracellular)
   Genes: BAS1785 or BAS1876

6. L-Metanephrine:oxygen oxidoreductase (deaminating) (flavin-containing), EC 1.4.3.4
   H(+) + H2O + dioxygen + Metanephrine <-> H(+) + 3-methoxy-4-hydroxyphenylglycolaldehyde + hydrogen peroxide + methylammonium  (intracellular)
   Genes: BAS1785 or BAS1876

7. L-Normetanephrine:oxygen oxidoreductase (deaminating) (copper-containing), EC 1.4.3.4
   H2O + dioxygen + L-Normetanephrine <-> NH4(+) + 3-methoxy-4-hydroxyphenylglycolaldehyde + hydrogen peroxide  (intracellular)
   Genes: BAS1785 or BAS1876

8. 4-(2-Aminoethyl)-1,2-benzenediol:oxygen oxidoreductase(deaminating)(flavin-containing), EC 1.4.3.21, 1.4.3.4, 1.4.3.6, 1.4.9.2
   H2O + dopamine + dioxygen <-> 3,4-dihydroxyphenylacetaldehyde + NH4(+) + hydrogen peroxide  (intracellular)
   Genes: BAS1785 or BAS1876

9. 3-Methoxytyramine:oxygen oxidoreductase (deaminating) (copper-containing), EC 1.4.3.4
   H2O + 3-methoxytyramine + dioxygen <-> NH4(+) + hydrogen peroxide + (4-hydroxy-3-methoxyphenyl)acetaldehyde  (intracellular)
   Genes: BAS1785 or BAS1876

10. Tyramine:oxygen oxidoreductase(deaminating)(flavin-containing), EC 1.4.3.21, 1.4.3.22, 1.4.3.4, 1.4.3.6, 1.4.9.2
   H2O + dioxygen + tyramine <-> NH4(+) + hydrogen peroxide + (4-hydroxyphenyl)acetaldehyde  (intracellular)
   Genes: BAS1785 or BAS1876

11. L-Tyrosine:oxygen oxidoreductase (deaminating), EC 1.4.3.2
   H(+) + H2O + dioxygen + L-tyrosine zwitterion <-> H(+) + NH4(+) + 3-(4-hydroxyphenyl)pyruvate + hydrogen peroxide  (intracellular)
   Genes: BAS1428 or BAS1454 or BAS2746

12. 4-Hydroxyphenylpyruvate:oxygen oxidoreductase (hydroxylating,decarboxylating), EC 1.13.11.27
   CO(2) + homogentisate <-> 3-(4-hydroxyphenyl)pyruvate + dioxygen  (intracellular)
   Genes: BAS0226

13. L-tyrosine:2-oxoglutarate aminotransferase, EC 2.6.1.1, 2.6.1.5, 2.6.1.57, 2.6.1.9
   2-oxoglutarate + L-tyrosine zwitterion <-> 3-(4-hydroxyphenyl)pyruvate + L-glutamate  (intracellular)
   Genes: BAS1454 or BAS1428 or BAS2746

14. L-tyrosine:pyruvate aminotransferase, EC 2.6.1.58
   pyruvate + L-tyrosine zwitterion <-> 3-(4-hydroxyphenyl)pyruvate + L-alanine zwitterion  (intracellular)
   Genes: BAS1428 or BAS1454 or BAS2746

15. Homogentisate:oxygen 1,2-oxidoreductase (decyclizing), EC 1.13.11.5
   H(+) + 4-maleylacetoacetate <-> homogentisate + dioxygen  (intracellular)
   Genes: BAS0228

16. R04777, EC 2.3.1.-
   H(+) + CoA + p-Hydroxyphenylacetylglycine <-> glycine + 4-Hydroxyphenylacetyl-CoA  (intracellular)
   Genes: BAS1263

17. R03943, EC 2.1.1.-
   H(+) + S-adenosyl-L-homocysteine + Hordenine <-> S-adenosyl-L-methionine + N-methyltyraminium  (intracellular)
   Genes: BAS0414

Subsystem: Tyrosine metabolism